Cardiolipin Biosynthesis CL(10:0/18:1(9Z)/20:1(11Z)/24:0) (SMP0004994, PW005792)

Organism: Saccharomyces cerevisiae
Category: Metabolite Pathway / Metabolic

Description:
The biosynthesis of cardiolipin (CL) begins in the endoplasmic reticulum. Glycerone phosphate interacts with an NADPH resulting in the release of NADP and glycerol 3-phosphate. Glycerol 3-phosphate reacts with glycerol-3-phosphate O-acyltransferase resulting in the release of 1-acyl-sn-glycerol 3-phosphate (lysophosphatidic acid or LysoPA). The resulting compound reacts with an acyl-CoA via lysophosphatidate acyltransferase, resulting in the release of a phosphatidic acid (PA or 1,2-diacyl-sn-glycerol 3-phosphate). Phosphatidic acid is transported to the mitochondrial outer membrane. Once in, it gets transported into the mitochondrial inner membrane. The phosphatidic acid reacts with cytidine triphosphate through a phosphatidate cytidyltransferase resulting in the release of a CDP-diacylglycerol (CDP-DG). The resulting compound reacts with a glycerol 3-phosphate through a CDP-diacylglycerol-glycerol-3-phosphate 3-phosphatidyltransferase resulting in the release of cytidine monophosphate and phosphatidylglycerophosphate (PGP). PGP reacts with phosphatidylglycerophosphatase GEP4 resulting in the release of phosphatidylglycerol (PG). PG reacts with a CDP-DG through a cardiolipin synthase resulting in the release of CL and cytidine monophosphate. Cardiolipin remodelling begins with the removal of an acyl chain to form 1-monolysocardiolipin (1-MLCL) via the lipase Cld1p. This is followed by the enzyme Taz1p transferring an acyl chain from a phospholipid (e.g. phosphatidylcholine) to reform cardiolipin.

Proteins:
Glycerol-3-phosphate O-acyltransferase 2 (GPT2, P36148); Glycerol-3-phosphate O-acyltransferase 1 (SCT1, P32784); acyl-CoA:lyso-phospholipid acyltransferase (ALE1, Q08548); Probable 1-acyl-sn-glycerol-3-phosphate acyltransferase (SLC1, P33333); Lipase 4 (TGL4, P36165); Lysophosphatidic acid:oleoyl-CoA acyltransferase 1 (LOA1, Q06508); Lipase 5 (TGL5, Q12043); CDP-diacylglycerol--glycerol-3-phosphate 3-phosphatidyltransferase (PGS1, P25578); Phosphatidate cytidylyltransferase, mitochondrial (TAM41, P53230); Phosphatidylglycerophosphatase GEP4, mitochondrial (GEP4, P38812); Protein UPS1, mitochondrial (UPS1, Q05776); Mitochondrial distribution and morphology protein 34 (MDM34, P53083); Phosphatidate cytidylyltransferase (CDS1, P38221); Mitochondrial distribution and morphology protein 35 (MDM35, O60200); Maintenance of mitochondrial morphology protein 1 (MMM1, P41800); Mitochondrial distribution and morphology protein 10 (MDM10, P18409); Mitochondrial distribution and morphology protein 12 (MDM12, Q92328); Cardiolipin synthase (CMP-forming) (CRD1, Q07560); lipase Cldp1 (CENPK1137D_3078, N1P9W4); transacylase Taz1p (CENPK1137D_1833, N1NWI7)

Metabolites:
(2E)-Hexadecenoyl-CoA; 1-MLCL(0:0/16:0/16:0/16:0); 1-palmitoylglycerol 3-phosphate; 2-MLCL(16:0/16:0/16:0/0:0); CDP-DG(10:0/18:1(9Z)); CDP-DG(20:1(11Z)/24:0); CL(10:0/18:1(9Z)/20:1(11Z)/24:0); Coenzyme A; Cytidine monophosphate; Cytidine triphosphate; Glycerol 3-phosphate; Glycerone phosphate; Hydrogen Ion; NADP; NADPH; PA(10:0/18:1(9Z)); PG(16:0/16:0); PGP(16:0/16:0); Palmityl-CoA; Phosphate; Pyrophosphate; Water

Reactions and transport:
1. Hydrogen Ion + Glycerone phosphate + NADPH => NADP + Glycerol 3-phosphate
2. (2E)-Hexadecenoyl-CoA + Glycerol 3-phosphate => Coenzyme A + 1-palmitoylglycerol 3-phosphate; catalyst: Glycerol-3-phosphate O-acyltransferase (GPT2, SCT1)
3. Palmityl-CoA + 1-palmitoylglycerol 3-phosphate => Coenzyme A + PA(10:0/18:1(9Z)); catalyst: oleoyl-CoA: lysophosphatidate acyltransferase (LOA1, ALE1, TGL4, SLC1, TGL5)
4. Transport: PA(10:0/18:1(9Z)) [Mitochondrial Outer Membrane] => PA(10:0/18:1(9Z)) [Inner Membrane]; transporter: Ups1/Mdm35p heterodimer (UPS1, MDM35)
5. Transport: PA(10:0/18:1(9Z)) [Endoplasmic Reticulum] => PA(10:0/18:1(9Z)) [Mitochondrial Outer Membrane]; transporter: ERMES COMPLEX (MMM1, MDM12, MDM10, MDM34)
6. Cytidine triphosphate + Hydrogen Ion + PA(10:0/18:1(9Z)) => CDP-DG(10:0/18:1(9Z)) + Pyrophosphate; catalyst: Phosphatidate cytidylyltransferase (CDS1, TAM41); EC 2.7.7.41
7. CDP-DG(10:0/18:1(9Z)) + Glycerol 3-phosphate => Cytidine monophosphate + PGP(16:0/16:0) + Hydrogen Ion; catalyst: CDP-diacylglycerol--glycerol-3-phosphate 3-phosphatidyltransferase (PGS1); EC 2.7.8.5
8. Water + PGP(16:0/16:0) => PG(16:0/16:0) + Phosphate; catalyst: Phosphatidylglycerophosphatase GEP4, mitochondrial (GEP4); EC 3.1.3.27
9. PG(16:0/16:0) + CDP-DG(20:1(11Z)/24:0) => Cytidine monophosphate + Hydrogen Ion + CL(10:0/18:1(9Z)/20:1(11Z)/24:0); catalyst: Cardiolipin synthase (CMP-forming) (CRD1); EC 2.7.8.41
10. CL(10:0/18:1(9Z)/20:1(11Z)/24:0) => CL(10:0/18:1(9Z)/20:1(11Z)/24:0) (the change is not specified)
11. CL(10:0/18:1(9Z)/20:1(11Z)/24:0) => 1-MLCL(0:0/16:0/16:0/16:0); catalyst: lipase Cldp1 (CENPK1137D_3078)
12. 1-MLCL(0:0/16:0/16:0/16:0) => 2-MLCL(16:0/16:0/16:0/0:0)
13. 2-MLCL(16:0/16:0/16:0/0:0) => 2-MLCL(16:0/16:0/16:0/0:0) (the change is not specified)
14. 2-MLCL(16:0/16:0/16:0/0:0) => CL(10:0/18:1(9Z)/20:1(11Z)/24:0); catalyst: transacylase Taz1p (CENPK1137D_1833)

References:
PMID 8196651, PMID 7961476, PMID 15210723, PMID 7476212, PMID 8789261, PMID 9169874, PMID 11544256, PMID 8196765, PMID 24374639, PMID 7608137, PMID 1332308, PMID 8972579, PMID 8203164